Cardiolipin Biosynthesis CL(a-13:0/i-12:0/a-17:0/a-21:0)[rac] (SMP0375354)

Organism: Homo sapiens
Category: Metabolite Pathway / Metabolic

Summary:
Cardiolipin (CL) is an important component of the inner mitochondrial membrane where it constitutes about 20% of the total lipid composition. It is essential for the optimal function of numerous enzymes that are involved in mitochondrial energy metabolism (Wikipedia). Cardiolipin biosynthesis occurs mainly in the mitochondria, but there also exists an alternative synthesis route for CDP-diacylglycerol that takes place in the endoplasmic reticulum. This second route may supplement this pathway. All membrane-localized enzymes are coloured dark green in the image. First, dihydroxyacetone phosphate (or glycerone phosphate) from glycolysis is used by the cytosolic enzyme glycerol-3-phosphate dehydrogenase [NAD(+)] to synthesize sn-glycerol 3-phosphate. Second, the mitochondrial outer membrane enzyme glycerol-3-phosphate acyltransferase esterifies an acyl-group to the sn-1 position of sn-glycerol 3-phosphate to form 1-acyl-sn-glycerol 3-phosphate (lysophosphatidic acid or LPA). Third, the enzyme 1-acyl-sn-glycerol-3-phosphate acyltransferase converts LPA into phosphatidic acid (PA or 1,2-diacyl-sn-glycerol 3-phosphate) by esterifying an acyl-group to the sn-2 position of the glycerol backbone. PA is then transferred to the inner mitochondrial membrane to continue cardiolipin synthesis. Fourth, magnesium-dependent phosphatidate cytidylyltransferase catalyzes the conversion of PA into CDP-diacylglycerol. Fifth, CDP-diacylglycerol--glycerol-3-phosphate 3-phosphatidyltransferase synthesizes phosphatidylglycerophosphate (PGP). Sixth, phosphatidylglycerophosphatase and protein-tyrosine phosphatase dephosphorylates PGP to form phosphatidylglycerol (PG). Last, cardiolipin synthase catalyzes the synthesis of cardiolipin by transferring a phosphatidyl group from a second CDP-diacylglycerol to PG. It requires a divalent metal cation cofactor.

Reactions among these elements:
1. Dihydroxyacetone phosphate + NADH => Glycerol 3-phosphate + NAD; catalysed by Glycerol-3-phosphate dehydrogenase [NAD(+)], cytoplasmic (GPD1)
2. Anteisotridecanoyl-CoA + Glycerol 3-phosphate => Coenzyme A + LysoPA(a-13:0/0:0); catalysed by Glycerol-3-phosphate acyltransferase (GPAM)
3. LysoPA(a-13:0/0:0) + Isododecanoyl-CoA => PA(a-13:0/i-12:0) + Coenzyme A; catalysed by 1-Acyl-sn-glycerol-3-phosphate acyltransferase epsilon (AGPAT5)
4. Cytidine triphosphate + PA(a-13:0/i-12:0) => Pyrophosphate + CDP-DG(a-13:0/i-12:0); catalysed by Phosphatidate cytidylyltransferase 2 (CDS2)
5. CDP-DG(a-13:0/i-12:0) + Glycerol 3-phosphate => PGP(a-13:0/i-12:0) + Cytidine monophosphate; catalysed by CDP-diacylglycerol--glycerol-3-phosphate 3-phosphatidyltransferase, mitochondrial (PGS1)

Proteins:
Glycerol-3-phosphate dehydrogenase [NAD(+)], cytoplasmic (GPD1, P21695); 1-Acyl-sn-glycerol-3-phosphate acyltransferase epsilon (AGPAT5, Q9NUQ2); Phosphatidate cytidylyltransferase 2 (CDS2, O95674); CDP-diacylglycerol--glycerol-3-phosphate 3-phosphatidyltransferase, mitochondrial (PGS1, Q32NB8); Phosphatidylglycerophosphatase and protein-tyrosine phosphatase 1 (PTPMT1, Q8WUK0); Cardiolipin synthase (CRLS1, Q9UJA2); Glycerol-3-phosphate acyltransferase

Genes in the diagram:
GPAM

Metabolites:
Anteisotridecanoyl-CoA; CDP-DG(a-13:0/i-12:0); CDP-DG(a-17:0/a-21:0); Coenzyme A; Cytidine monophosphate; Cytidine triphosphate; Dihydroxyacetone phosphate; Glycerol 3-phosphate; Hydrogen Ion; Isododecanoyl-CoA; LysoPA(a-13:0/0:0); NAD; NADH; PA(a-13:0/i-12:0); PG(16:0/16:0); PGP(a-13:0/i-12:0); Phosphate; Pyrophosphate; Water

References:
PMID 16678169, PMID 21173190, PMID 22409430, PMID 16460752, PMID 24549054, PMID 7772607, PMID 14702039, PMID 17974005